Nucleotide metabolism - Pseudomonas aeruginosa B18
KEGG pathway sech01232
Organism: Pseudomonas aeruginosa B18 (Prokaryotes > Bacteria > other Gammaproteobacteria > Pseudomonas)
Derived from the reference map by orthology, which does not show that the pathway is active here.
Class: Pathway map

Deoxyribonucleotide biosynthesis, ADP/GDP/CDP/UDP => dATP/dGTP/dCTP/dUTP (module M00053, complete in this genome)
Step 1: ADP => dADP. dADP + Thioredoxin disulfide + H2O <=> Thioredoxin + ADP (R02017, EC 1.17.4.1). Catalysed by ribonucleoside-diphosphate reductase alpha chain: B18_08275, B18_17460; ribonucleoside-diphosphate reductase beta chain: B18_17455.
Step 2: dADP <=> dATP. ATP + dADP <=> ADP + dATP (R01137, EC 2.7.4.6). Catalysed by nucleoside-diphosphate kinase: B18_02050.
Step 3: New starting compound: GDP => dGDP. dGDP + Thioredoxin disulfide + H2O <=> GDP + Thioredoxin (R02019, EC 1.17.4.1). Catalysed by ribonucleoside-diphosphate reductase alpha chain: B18_08275, B18_17460; ribonucleoside-diphosphate reductase beta chain: B18_17455.
Step 4: dGDP <=> dGTP. ATP + dGDP <=> ADP + dGTP (R01857, EC 2.7.4.6). Catalysed by nucleoside-diphosphate kinase: B18_02050.
Step 5: New starting compound: CDP => dCDP. dCDP + Thioredoxin disulfide + H2O <=> Thioredoxin + CDP (R02024, EC 1.17.4.1). Catalysed by ribonucleoside-diphosphate reductase alpha chain: B18_08275, B18_17460; ribonucleoside-diphosphate reductase beta chain: B18_17455.
Step 6: dCDP <=> dCTP. ATP + dCDP <=> ADP + dCTP (R02326, EC 2.7.4.6). Catalysed by nucleoside-diphosphate kinase: B18_02050.
Step 7: New starting compound: UDP <=> dUDP. dUDP + Thioredoxin disulfide + H2O <=> Thioredoxin + UDP (R02018, EC 1.17.4.1). Catalysed by ribonucleoside-diphosphate reductase alpha chain: B18_08275, B18_17460; ribonucleoside-diphosphate reductase beta chain: B18_17455.
Step 8: dUDP <=> dUTP. ATP + dUDP <=> ADP + dUTP (R02331, EC 2.7.4.6). Catalysed by nucleoside-diphosphate kinase: B18_02050.

Pyrimidine deoxyribonucleotide biosynthesis, UDP => dTTP (module M00938, complete in this genome)
Step 1: UDP <=> dUDP. Reaction R02018 (B18_08275, B18_17460, B18_17455), as in step 7 of module M00053.
Step 2: dUDP <=> dUTP. Reaction R02331 (B18_02050), as in step 8 of module M00053.
Step 3: dUTP => dUMP. dUTP + H2O <=> dUMP + Diphosphate (R02100, EC 3.6.1.23). Catalysed by dUTP diphosphatase: B18_09190.
Step 4: dUMP => dTMP. dUMP + 5,10-Methylenetetrahydrofolate <=> Dihydrofolate + dTMP (R02101, EC 2.1.1.45). Catalysed by thymidylate synthase: B18_06165.
Step 5: dTMP => dTDP. ATP + dTMP <=> ADP + dTDP (R02094, EC 2.7.4.9). Catalysed by dTMP kinase: B18_27780.
Step 6: dTDP <=> dTTP. ATP + dTDP <=> ADP + dTTP (R02093, EC 2.7.4.6). Catalysed by nucleoside-diphosphate kinase: B18_02050.

Guanine ribonucleotide biosynthesis, IMP => GDP,GTP (module M00050, complete in this genome)
Step 1: IMP => Xanthosine 5'-phosphate. IMP + NAD+ + H2O <=> Xanthosine 5'-phosphate + NADH + H+ (R01130, EC 1.1.1.205). Catalysed by IMP dehydrogenase: B18_01860.
Step 2: Xanthosine 5'-phosphate => GMP. ATP + Xanthosine 5'-phosphate + Ammonia <=> AMP + Diphosphate + GMP (R01230, EC 6.3.5.2). Catalysed by GMP synthase (glutamine-hydrolysing): B18_01855. Alternatively: ATP + Xanthosine 5'-phosphate + L-Glutamine + H2O <=> AMP + Diphosphate + GMP + L-Glutamate (R01231, EC 6.3.5.2). Catalysed by GMP synthase (glutamine-hydrolysing): B18_01855.
Step 3: GMP <=> GDP. ATP + GMP <=> ADP + GDP (R00332, EC 2.7.4.8). Catalysed by guanylate kinase: B18_09115.
Step 4: GDP <=> GTP. ATP + GDP <=> ADP + GTP (R00330, EC 2.7.4.6). Catalysed by nucleoside-diphosphate kinase: B18_02050.

Pyrimidine ribonucleotide biosynthesis, UMP => UDP/UTP,CDP/CTP (module M00052, complete in this genome)
Step 1: UMP <=> UDP. ATP + UMP <=> ADP + UDP (R00158, EC 2.7.4.22). Catalysed by uridylate kinase: B18_01255.
Step 2: UDP <=> UTP. ATP + UDP <=> ADP + UTP (R00156, EC 2.7.4.6). Catalysed by nucleoside-diphosphate kinase: B18_02050.
Step 3: UTP => CTP. ATP + UTP + Ammonia <=> ADP + Orthophosphate + CTP (R00571, EC 6.3.4.2). Catalysed by CTP synthase: B18_01170. Alternatively: ATP + UTP + L-Glutamine + H2O <=> ADP + Orthophosphate + CTP + L-Glutamate (R00573, EC 6.3.4.2). Catalysed by CTP synthase: B18_01170.
Step 4: CTP <=> CDP. ATP + CDP <=> ADP + CTP (R00570, EC 2.7.4.6). Catalysed by nucleoside-diphosphate kinase: B18_02050.

Adenine ribonucleotide degradation, AMP => Urate (module M00958, complete in this genome)
Step 1: AMP => IMP. Reaction R00181. No gene is listed for this step.
Step 2: IMP => Inosine. IMP + H2O <=> Inosine + Orthophosphate (R01126, EC 3.1.3.5, 3.1.3.-). Catalysed by 5'/3'-nucleotidase: B18_01110; GMP/IMP 5'-nucleotidase: B18_09925.
Step 3: From the substrate of step 1: AMP => Adenosine. AMP + H2O <=> Adenosine + Orthophosphate (R00183, EC 3.1.3.5). Catalysed by 5'/3'-nucleotidase: B18_01110.
Step 4: Adenosine => Inosine. Adenosine + H2O <=> Inosine + Ammonia (R01560, EC 3.5.4.4). Catalysed by purine-nucleoside/S-methyl-5'-thioadenosine phosphorylase / adenosine deaminase: B18_13315, B18_19115.
Step 5: Inosine <=> Hypoxanthine. Inosine + Orthophosphate <=> Hypoxanthine + alpha-D-Ribose 1-phosphate (R01863, EC 2.4.2.1). Catalysed by purine-nucleoside/S-methyl-5'-thioadenosine phosphorylase / adenosine deaminase: B18_13315, B18_19115; purine/pyrimidine-nucleoside phosphorylase: B18_19650.
Step 6: Hypoxanthine => Xanthine. Hypoxanthine + NAD+ + H2O <=> Xanthine + NADH + H+ (R01768, EC 1.17.1.4). Catalysed by xanthine dehydrogenase YagR molybdenum-binding subunit: B18_21570; xanthine dehydrogenase YagS FAD-binding subunit: B18_21565; xanthine dehydrogenase small subunit: B18_19395; xanthine dehydrogenase large subunit: B18_19390; xanthine dehydrogenase YagT iron-sulfur-binding subunit: B18_21560.
Step 7: Xanthine => Urate. Xanthine + NAD+ + H2O <=> Urate + NADH + H+ (R02103, EC 1.17.1.4). Catalysed by xanthine dehydrogenase YagR molybdenum-binding subunit: B18_21570; xanthine dehydrogenase YagS FAD-binding subunit: B18_21565; xanthine dehydrogenase small subunit: B18_19395; xanthine dehydrogenase large subunit: B18_19390; xanthine dehydrogenase YagT iron-sulfur-binding subunit: B18_21560.

Adenine ribonucleotide biosynthesis, IMP => ADP,ATP (module M00049, complete in this genome)
Step 1: IMP => N6-(1,2-Dicarboxyethyl)-AMP. GTP + IMP + L-Aspartate <=> GDP + Orthophosphate + N6-(1,2-Dicarboxyethyl)-AMP (R01135, EC 6.3.4.4). Catalysed by adenylosuccinate synthase: B18_11155.
Step 2: N6-(1,2-Dicarboxyethyl)-AMP => AMP. N6-(1,2-Dicarboxyethyl)-AMP <=> Fumarate + AMP (R01083, EC 4.3.2.2). Catalysed by adenylosuccinate lyase: B18_25585.
Step 3: AMP <=> ADP. ATP + AMP <=> 2 ADP (R00127, EC 2.7.4.3). Catalysed by adenylate kinase: B18_01415.
Step 4: ADP <=> ATP. ATP + NDP <=> ADP + Nucleoside triphosphate (R00331, EC 2.7.4.6). Catalysed by nucleoside-diphosphate kinase: B18_02050.

Guanine ribonucleotide degradation, GMP => Urate (module M00959, complete in this genome)
Step 1: GMP => Guanosine. GMP + H2O <=> Guanosine + Orthophosphate (R01227, EC 3.1.3.5, 3.1.3.-). Catalysed by 5'/3'-nucleotidase: B18_01110; GMP/IMP 5'-nucleotidase: B18_09925.
Step 2: Guanosine <=> Guanine. Guanosine + Orthophosphate <=> Guanine + alpha-D-Ribose 1-phosphate (R02147, EC 2.4.2.1). Catalysed by purine-nucleoside/S-methyl-5'-thioadenosine phosphorylase / adenosine deaminase: B18_13315, B18_19115; purine/pyrimidine-nucleoside phosphorylase: B18_19650.
Step 3: Guanine => Xanthine. Guanine + H2O <=> Xanthine + Ammonia (R01676, EC 3.5.4.3). Catalysed by guanine deaminase: B18_07215, B18_19380, B18_24570.
Step 4: Xanthine => Urate. Reaction R02103 (B18_21570, B18_21565, B18_19395, B18_19390, B18_21560), as in step 7 of module M00958.

Further reactions
- AMP => Adenine. AMP + H2O <=> Adenine + D-Ribose 5-phosphate (R00182, EC 3.2.2.4). Catalysed by AMP nucleosidase: B18_02895; pyrimidine/purine-5'-nucleotide nucleosidase: B18_03690.
- Adenine <=> AMP. AMP + Diphosphate <=> Adenine + 5-Phospho-alpha-D-ribose 1-diphosphate (R00190, EC 2.4.2.7). Catalysed by adenine phosphoribosyltransferase: B18_19490.
- Adenine => Hypoxanthine. Adenine + H2O <=> Hypoxanthine + Ammonia (R01244, EC 3.5.4.2). Catalysed by adenine deaminase: B18_07140.
- Hypoxanthine => IMP. IMP + Diphosphate <=> Hypoxanthine + 5-Phospho-alpha-D-ribose 1-diphosphate (R01132, EC 2.4.2.8). Catalysed by hypoxanthine phosphoribosyltransferase: B18_12775.
- dGTP => Deoxyguanosine. dGTP + H2O <=> Deoxyguanosine + Triphosphate (R01856, EC 3.1.5.1). Catalysed by dGTPase: B18_17310, B18_28195.
- dGMP => Deoxyguanosine. dGMP + H2O <=> Deoxyguanosine + Orthophosphate (R01968, EC 3.1.3.5). Catalysed by 5'/3'-nucleotidase: B18_01110.
- Guanine => GMP. GMP + Diphosphate <=> Guanine + 5-Phospho-alpha-D-ribose 1-diphosphate (R01229, EC 2.4.2.22, 2.4.2.8). Catalysed by hypoxanthine phosphoribosyltransferase: B18_12775; xanthine phosphoribosyltransferase: B18_09305.
- dGMP <=> dGDP. ATP + dGMP <=> ADP + dGDP (R02090, EC 2.7.4.8). Catalysed by guanylate kinase: B18_09115.
- CMP => Cytosine. CMP + H2O <=> Cytosine + D-Ribose 5-phosphate (R00510, EC 3.2.2.10). Catalysed by pyrimidine/purine-5'-nucleotide nucleosidase: B18_03690.
- Cytosine => Uracil. Cytosine + H2O <=> Uracil + Ammonia (R00974, EC 3.5.4.1). Catalysed by cytosine/creatinine deaminase: B18_05680.
- Uracil => UMP. UMP + Diphosphate <=> Uracil + 5-Phospho-alpha-D-ribose 1-diphosphate (R00966, EC 2.4.2.9). Catalysed by uracil phosphoribosyltransferase: B18_12770; pyrimidine operon attenuation protein / uracil phosphoribosyltransferase: B18_05850.
- UMP => Uridine. UMP + H2O <=> Uridine + Orthophosphate (R00963, EC 3.1.3.5). Catalysed by 5'/3'-nucleotidase: B18_01110.
- UMP => Uracil. UMP + H2O <=> Uracil + D-Ribose 5-phosphate (R12955, EC 3.2.2.10). Catalysed by pyrimidine/purine-5'-nucleotide nucleosidase: B18_03690.
- Uridine <=> Uracil. Uridine + Orthophosphate <=> Uracil + alpha-D-Ribose 1-phosphate (R01876, EC 2.4.2.2). Catalysed by purine/pyrimidine-nucleoside phosphorylase: B18_19650.
- CMP => Cytidine. CMP + H2O <=> Cytidine + Orthophosphate (R00511, EC 3.1.3.5). Catalysed by 5'/3'-nucleotidase: B18_01110.
- CMP <=> CDP. ATP + CMP <=> ADP + CDP (R00512, EC 2.7.4.25). Catalysed by CMP/dCMP kinase: B18_28785.
- Cytidine <=> Cytosine. Cytidine + Orthophosphate <=> Cytosine + alpha-D-Ribose 1-phosphate (R02296, EC 2.4.2.2). Catalysed by purine/pyrimidine-nucleoside phosphorylase: B18_19650.
- dUMP => dUDP. ATP + dUMP <=> ADP + dUDP (R02098, EC 2.7.4.9). Catalysed by dTMP kinase: B18_27780.
- dUMP => Deoxyuridine. dUMP + H2O <=> Deoxyuridine + Orthophosphate (R02102, EC 3.1.3.5). Catalysed by 5'/3'-nucleotidase: B18_01110.
- dCMP => Deoxycytidine. dCMP + H2O <=> Deoxycytidine + Orthophosphate (R01664, EC 3.1.3.5). Catalysed by 5'/3'-nucleotidase: B18_01110.
- dCMP <=> dCDP. ATP + dCMP <=> ADP + dCDP (R01665, EC 2.7.4.25). Catalysed by CMP/dCMP kinase: B18_28785.
- dCTP => dUTP. dCTP + H2O <=> dUTP + Ammonia (R02325, EC 3.5.4.13). Catalysed by dCTP deaminase: B18_00455.
- dTMP => Thymidine. dTMP + H2O <=> Thymidine + Orthophosphate (R01569, EC 3.1.3.5). Catalysed by 5'/3'-nucleotidase: B18_01110.
- dTMP => Thymine. dTMP + H2O <=> Thymine + 2-Deoxy-D-ribose 1-phosphate (R12956, EC 3.2.2.10). Catalysed by pyrimidine/purine-5'-nucleotide nucleosidase: B18_03690.
- Thymidine <=> Thymine. Thymidine + Orthophosphate <=> Thymine + 2-Deoxy-D-ribose 1-phosphate (R01570, EC 2.4.2.2). Catalysed by purine/pyrimidine-nucleoside phosphorylase: B18_19650.
- dTTP => dTMP. dTTP + H2O <=> dTMP + Diphosphate (R11323, EC 3.6.1.9, 3.6.1.-). Catalysed by nucleoside triphosphate diphosphatase: B18_16345; nucleoside triphosphate pyrophosphatase: B18_13755.
- Adenosine <=> Adenine. Adenosine + Orthophosphate <=> Adenine + alpha-D-Ribose 1-phosphate (R01561, EC 2.4.2.1). Catalysed by purine-nucleoside/S-methyl-5'-thioadenosine phosphorylase / adenosine deaminase: B18_13315, B18_19115; purine/pyrimidine-nucleoside phosphorylase: B18_19650.
- Xanthine => Xanthosine 5'-phosphate. Xanthosine 5'-phosphate + Diphosphate <=> Xanthine + 5-Phospho-alpha-D-ribose 1-diphosphate (R02142, EC 2.4.2.22, 2.4.2.8). Catalysed by hypoxanthine phosphoribosyltransferase: B18_12775; xanthine phosphoribosyltransferase: B18_09305.
- Xanthosine 5'-phosphate => Xanthosine. Xanthosine 5'-phosphate + H2O <=> Xanthosine + Orthophosphate (R02719, EC 3.1.3.5). Catalysed by 5'/3'-nucleotidase: B18_01110.
- Xanthosine <=> Xanthine. Xanthosine + Orthophosphate <=> Xanthine + alpha-D-Ribose 1-phosphate (R02297, EC 2.4.2.1). Catalysed by purine/pyrimidine-nucleoside phosphorylase: B18_19650.
- ATP => AMP. ATP + H2O <=> AMP + Diphosphate (R00087, EC 3.6.1.9). Catalysed by nucleoside triphosphate diphosphatase: B18_16345.
- ATP => dATP. ATP + Formate <=> dATP + CO2 + H2O (R11634, EC 1.1.98.6). Catalysed by ribonucleoside-triphosphate reductase (formate): B18_21505.
- GTP => GMP. GTP + H2O <=> GMP + Diphosphate (R00426, EC 3.6.1.9). Catalysed by nucleoside triphosphate diphosphatase: B18_16345.
- GTP => dGTP. GTP + Formate <=> dGTP + CO2 + H2O (R11633, EC 1.1.98.6). Catalysed by ribonucleoside-triphosphate reductase (formate): B18_21505.
- UTP => UMP. UTP + H2O <=> UMP + Diphosphate (R00662, EC 3.6.1.9, 3.6.1.-). Catalysed by nucleoside triphosphate diphosphatase: B18_16345; nucleoside triphosphate pyrophosphatase: B18_13755; UTP pyrophosphatase: B18_05065.
- UTP => dUTP. UTP + Formate <=> dUTP + CO2 + H2O (R11635, EC 1.1.98.6). Catalysed by ribonucleoside-triphosphate reductase (formate): B18_21505.
- CTP => CMP. CTP + H2O <=> CMP + Diphosphate (R00515, EC 3.6.1.9, 3.6.1.-). Catalysed by nucleoside triphosphate diphosphatase: B18_16345; nucleoside triphosphate pyrophosphatase: B18_13755.
- CTP => dCTP. CTP + Formate <=> dCTP + CO2 + H2O (R11636, EC 1.1.98.6). Catalysed by ribonucleoside-triphosphate reductase (formate): B18_21505.
- XTP => Xanthosine 5'-phosphate. XTP + H2O <=> Xanthosine 5'-phosphate + Diphosphate (R02720, EC 3.6.1.66). Catalysed by XTP/dITP diphosphohydrolase: B18_05935.
- dIDP <=> dITP. ATP + dIDP <=> ADP + dITP (R03530, EC 2.7.4.6). Catalysed by nucleoside-diphosphate kinase: B18_02050.
- dITP => 2'-Deoxyinosine 5'-phosphate. dITP + H2O <=> 2'-Deoxyinosine 5'-phosphate + Diphosphate (R03531, EC 3.6.1.66). Catalysed by XTP/dITP diphosphohydrolase: B18_05935.
- 2'-Deoxyinosine 5'-phosphate => Deoxyinosine. 2'-Deoxyinosine 5'-phosphate + H2O <=> Deoxyinosine + Orthophosphate (R12958, EC 3.1.3.5). Catalysed by 5'/3'-nucleotidase: B18_01110.
- IDP <=> ITP. ATP + IDP <=> ADP + ITP (R00722, EC 2.7.4.6). Catalysed by nucleoside-diphosphate kinase: B18_02050.
- dAMP <=> dADP. ATP + dAMP <=> ADP + dADP (R01547, EC 2.7.4.3). Catalysed by adenylate kinase: B18_01415.
- dAMP => Deoxyadenosine. dAMP + H2O <=> Deoxyadenosine + Orthophosphate (R02088, EC 3.1.3.5). Catalysed by 5'/3'-nucleotidase: B18_01110.

Modules complete in this genome
- Adenine ribonucleotide biosynthesis, IMP => ADP,ATP (M00049)
- Guanine ribonucleotide biosynthesis, IMP => GDP,GTP (M00050)
- Pyrimidine ribonucleotide biosynthesis, UMP => UDP/UTP,CDP/CTP (M00052)
- Deoxyribonucleotide biosynthesis, ADP/GDP/CDP/UDP => dATP/dGTP/dCTP/dUTP (M00053)
- Pyrimidine deoxyribonucleotide biosynthesis, UDP => dTTP (M00938)
- Guanine ribonucleotide degradation, GMP => Urate (M00959)
- Adenine ribonucleotide degradation, AMP => Urate (M00958)
